GCF_964239715.1 (pascalaldo/bigg_models_data): Cell Wall/Membrane/Envelope Metabolism
Organism: an organism or community that the file does not name
3 reactions and 3 genes.
The model file names no subsystems; reactions are grouped by the subsystem or pathway that their identifiers have in BiGG, VMH, KEGG or MetaCyc, so a group may be only a fragment of its pathway.

1. Myo-inositol 1-phosphatase
   H2O + 1D-myo-Inositol 1-phosphate => Myo-Inositol + Phosphate  (cytosol)
   Genes: CLOINNGCF_964239715_05640

2. UDP-N-acetylglucosamine diphosphorylase
   N-Acetyl-D-glucosamine 1-phosphate + UTP + H+ => Diphosphate + UDP-N-acetyl-D-glucosamine  (cytosol)
   Genes: CLOINNGCF_964239715_17295

3. UDP-N-acetylglucosamine 1-carboxyvinyltransferase
   Phosphoenolpyruvate + UDP-N-acetyl-D-glucosamine => Phosphate + UDP-N-acetyl-3-O-(1-carboxyvinyl)-D-glucosamine  (cytosol)
   Genes: CLOINNGCF_964239715_20705

Genes: CLOINNGCF_964239715_05640, CLOINNGCF_964239715_20705, CLOINNGCF_964239715_17295